Vitamin A metabolism in Homo sapiens
Subsystem of blankName (saracardoso/Metabolic_Models), a genome-scale metabolic model of Homo sapiens. It holds 6 reactions and 7 genes.

reaction | equation | compartment | EC | gene rule | PMID
MAR01501: Lecithin Retinol Acyltransferase | PC-LD pool + retinol => 2-lysolecithin pool + retinyl-ester | cytosol | - | LRAT | 14596594, 1503811, 15474300
MAR01506: Lecithin Retinol Acyltransferase (11-Cis) | 11-cis-retinol + PC-LD pool => 2-lysolecithin pool + retinyl-ester | cytosol | 1.14.14.1 | - | 1503811 Closed in the default model.
MAR01507: Lecithin Retinol Acyltransferase (9-Cis) | 9-cis-retinol + PC-LD pool => 2-lysolecithin pool + Fatty Acid 9-Cis-Retinol | cytosol | 5.4.99.7 | - | 1503811 Closed in the default model.
MAR01690: Retinol Dehydrogenase (9-Cis, NADPH) | 9-cis-retinol + NADP+ => 9-cis-retinal + H+ + NADPH | cytosol | 1.1.1.105 | RDH11 or RDH8 or RDH12 or RDH13 or SDR16C5 or RDH14 | 12226107, 12372410, 12435598, 1503811, 15258582, 15322982 Closed in the default model.
MAR02993: RE1906C | 9-cis-retinal + H+ + NADPH + O2 => 4-OH-retinal + H2O + NADP+ | cytosol | 2.5.1.18 | - | 9647871 Closed in the default model.
MAR02960: RE1905C | 11-cis-retinal + H+ + NADPH + O2 => 4-OH-9-cis-retinal + H2O + NADP+ | cytosol | 2.5.1.18 | - | 9647871 Closed in the default model.